# Pyrimidine metabolism - Bartonella sp. JB63
KEGG pathway barj00240
Organism: Bartonella sp. JB63 (Prokaryotes > Bacteria > Alphaproteobacteria > Bartonella)
Genes are placed on KEGG's reference pathway by orthology. The organism may not use every step.
Class: Metabolism > Nucleotide metabolism

[Pyrimidine deoxyribonucleotide biosynthesis, UDP => dTTP (module M00938, complete in this genome)]
1. UDP => dUDP. dUDP + Thioredoxin disulfide + H2O <=> Thioredoxin + UDP (R02018, EC 1.17.4.1). Catalysed by ribonucleoside-diphosphate reductase alpha chain: BJB63x_009250; ribonucleoside-diphosphate reductase beta chain: BJB63x_009240.
2. dUDP <=> dUTP. ATP + dUDP <=> ADP + dUTP (R02331, EC 2.7.4.6). Catalysed by nucleoside-diphosphate kinase: BJB63x_004150.
3. dUTP => dUMP. dUTP + H2O <=> dUMP + Diphosphate (R02100, EC 3.6.1.23). Catalysed by dUTP diphosphatase: BJB63x_010500.
4. dUMP => dTMP. dUMP + 5,10-Methylenetetrahydrofolate <=> Dihydrofolate + dTMP (R02101, EC 2.1.1.45). Catalysed by thymidylate synthase: BJB63x_008260.
5. dTMP => dTDP. ATP + dTMP <=> ADP + dTDP (R02094, EC 2.7.4.9). Catalysed by dTMP kinase: BJB63x_006040.
6. dTDP <=> dTTP. ATP + dTDP <=> ADP + dTTP (R02093, EC 2.7.4.6). Catalysed by nucleoside-diphosphate kinase: BJB63x_004150.

[Pyrimidine ribonucleotide biosynthesis, UMP => UDP/UTP,CDP/CTP (module M00052, complete in this genome)]
1. UMP <=> UDP. ATP + UMP <=> ADP + UDP (R00158, EC 2.7.4.22). Catalysed by uridylate kinase: BJB63x_007240.
2. UDP <=> UTP. ATP + UDP <=> ADP + UTP (R00156, EC 2.7.4.6). Catalysed by nucleoside-diphosphate kinase: BJB63x_004150.
3. UTP => CTP. ATP + UTP + Ammonia <=> ADP + Orthophosphate + CTP (R00571, EC 6.3.4.2). Catalysed by CTP synthase: BJB63x_004300. Alternatively: ATP + UTP + L-Glutamine + H2O <=> ADP + Orthophosphate + CTP + L-Glutamate (R00573, EC 6.3.4.2). Catalysed by CTP synthase: BJB63x_004300.
4. CTP <=> CDP. ATP + CDP <=> ADP + CTP (R00570, EC 2.7.4.6). Catalysed by nucleoside-diphosphate kinase: BJB63x_004150.

[Deoxyribonucleotide biosynthesis, ADP/GDP/CDP/UDP => dATP/dGTP/dCTP/dUTP (module M00053, complete in this genome)]
1. ADP => dADP. dADP + Thioredoxin disulfide + H2O <=> Thioredoxin + ADP (R02017, EC 1.17.4.1). Catalysed by ribonucleoside-diphosphate reductase alpha chain: BJB63x_009250; ribonucleoside-diphosphate reductase beta chain: BJB63x_009240.
2. dADP => dATP. ATP + dADP <=> ADP + dATP (R01137, EC 2.7.4.6). Catalysed by nucleoside-diphosphate kinase: BJB63x_004150.
3. New starting compound: GDP => dGDP. dGDP + Thioredoxin disulfide + H2O <=> GDP + Thioredoxin (R02019, EC 1.17.4.1). Catalysed by ribonucleoside-diphosphate reductase alpha chain: BJB63x_009250; ribonucleoside-diphosphate reductase beta chain: BJB63x_009240.
4. dGDP => dGTP. ATP + dGDP <=> ADP + dGTP (R01857, EC 2.7.4.6). Catalysed by nucleoside-diphosphate kinase: BJB63x_004150.
5. New starting compound: CDP => dCDP. dCDP + Thioredoxin disulfide + H2O <=> Thioredoxin + CDP (R02024, EC 1.17.4.1). Catalysed by ribonucleoside-diphosphate reductase alpha chain: BJB63x_009250; ribonucleoside-diphosphate reductase beta chain: BJB63x_009240.
6. dCDP <=> dCTP. ATP + dCDP <=> ADP + dCTP (R02326, EC 2.7.4.6). Catalysed by nucleoside-diphosphate kinase: BJB63x_004150.
7. New starting compound: UDP => dUDP. Reaction R02018 (BJB63x_009250, BJB63x_009240), as in step 1 of module M00938.
8. dUDP <=> dUTP. Reaction R02331 (BJB63x_004150), as in step 2 of module M00938.

[De novo pyrimidine biosynthesis, glutamine (+ PRPP) => UMP (module M00051, partly present)]
1. L-Glutamine => Carbamoyl phosphate. 2 ATP + L-Glutamine + HCO3- + H2O <=> 2 ADP + Orthophosphate + L-Glutamate + Carbamoyl phosphate (R00575, EC 6.3.5.5). Catalysed by carbamoyl-phosphate synthase large subunit: BJB63x_002060; carbamoyl-phosphate synthase small subunit: BJB63x_002070.
2. Carbamoyl phosphate => N-Carbamoyl-L-aspartate. Carbamoyl phosphate + L-Aspartate <=> Orthophosphate + N-Carbamoyl-L-aspartate (R01397, EC 2.1.3.2). Catalysed by aspartate carbamoyltransferase catalytic subunit: BJB63x_006350.
3. N-Carbamoyl-L-aspartate <=> (S)-Dihydroorotate. (S)-Dihydroorotate + H2O <=> N-Carbamoyl-L-aspartate (R01993, EC 3.5.2.3). Catalysed by dihydroorotase: BJB63x_003780, BJB63x_006360.
4. (S)-Dihydroorotate <=> Orotate. (S)-Dihydroorotate + Quinone <=> Orotate + Hydroquinone (R01868, EC 1.3.5.2). Catalysed by dihydroorotate dehydrogenase: BJB63x_001020.
5. Orotate + 5-Phospho-alpha-D-ribose 1-diphosphate <=> Orotidine 5'-phosphate. Orotidine 5'-phosphate + Diphosphate <=> Orotate + 5-Phospho-alpha-D-ribose 1-diphosphate (R01870, EC 2.4.2.10). Catalysed by orotate phosphoribosyltransferase: BJB63x_003670.
6. Orotidine 5'-phosphate => UMP. Orotidine 5'-phosphate <=> UMP + CO2 (R00965, EC 4.1.1.23). Catalysed by orotidine-5'-phosphate decarboxylase: BJB63x_001320.

[Further reactions]
* dUMP => dUDP. ATP + dUMP <=> ADP + dUDP (R02098, EC 2.7.4.9). Catalysed by dTMP kinase: BJB63x_006040.
* dUMP => Deoxyuridine. dUMP + H2O <=> Deoxyuridine + Orthophosphate (R02102, EC 3.1.3.89). Catalysed by 5'-nucleotidase: BJB63x_003760.
* dTMP => Thymidine. dTMP + H2O <=> Thymidine + Orthophosphate (R01569, EC 3.1.3.89). Catalysed by 5'-nucleotidase: BJB63x_003760.
* dTTP => dTMP. dTTP + H2O <=> dTMP + Diphosphate (R11323, EC 3.6.1.-). Catalysed by nucleoside triphosphate pyrophosphatase: BJB63x_010290, BJB63x_012050.
* UTP => UMP. UTP + H2O <=> UMP + Diphosphate (R00662, EC 3.6.1.-). Catalysed by nucleoside triphosphate pyrophosphatase: BJB63x_010290, BJB63x_012050.
* CTP => CMP. CTP + H2O <=> CMP + Diphosphate (R00515, EC 3.6.1.-). Catalysed by nucleoside triphosphate pyrophosphatase: BJB63x_010290, BJB63x_012050.
* CMP <=> CDP. ATP + CMP <=> ADP + CDP (R00512, EC 2.7.4.25). Catalysed by CMP/dCMP kinase: BJB63x_012880.
* dCMP => Deoxycytidine. dCMP + H2O <=> Deoxycytidine + Orthophosphate (R01664, EC 3.1.3.89). Catalysed by 5'-nucleotidase: BJB63x_003760.
* dCMP <=> dCDP. ATP + dCMP <=> ADP + dCDP (R01665, EC 2.7.4.25). Catalysed by CMP/dCMP kinase: BJB63x_012880.
* 2'-Deoxy-5-hydroxymethylcytidine-5'-diphosphate => 2'-Deoxy-5-hydroxymethylcytidine-5'-triphosphate. 2'-Deoxy-5-hydroxymethylcytidine-5'-diphosphate + ATP <=> 2'-Deoxy-5-hydroxymethylcytidine-5'-triphosphate + ADP (R00139, EC 2.7.4.6). Catalysed by nucleoside-diphosphate kinase: BJB63x_004150.
* dCTP => dUTP. dCTP + H2O <=> dUTP + Ammonia (R02325, EC 3.5.4.13). Catalysed by dCTP deaminase: BJB63x_000850.
* 2',3'-Cyclic UMP => 3'-UMP. 2',3'-Cyclic UMP + H2O <=> 3'-UMP (R03538, EC 3.1.4.16). Catalysed by 2',3'-cyclic-nucleotide 2'-phosphodiesterase: BJB63x_010360.
* 2',3'-Cyclic CMP => 3'-CMP. 2',3'-Cyclic CMP + H2O <=> 3'-CMP (R03929, EC 3.1.4.16). Catalysed by 2',3'-cyclic-nucleotide 2'-phosphodiesterase: BJB63x_010360.

[Modules complete in this genome]
* Pyrimidine ribonucleotide biosynthesis, UMP => UDP/UTP,CDP/CTP (M00052)
* Deoxyribonucleotide biosynthesis, ADP/GDP/CDP/UDP => dATP/dGTP/dCTP/dUTP (M00053)
* Pyrimidine deoxyribonucleotide biosynthesis, UDP => dTTP (M00938)
